A KEGG organism pathway
Organism: Buchnera aphidicola W106 (Myzus persicae) (Prokaryotes > Bacteria > Enterobacteria > Buchnera)
Genes are placed on KEGG's reference pathway by orthology. The organism may not use every step.

[Reactions]
* Thiamin monophosphate => Thiamin diphosphate. ATP + Thiamin monophosphate <=> ADP + Thiamin diphosphate (R00617, EC 2.7.4.16). Catalysed by thiamine-monophosphate kinase: thil (BUMPW106_CDS00140).
* Thiamin diphosphate => Thiamin triphosphate. Thiamin diphosphate + ADP <=> Thiamin triphosphate + AMP (R11319, EC 2.7.4.3). Catalysed by adenylate kinase: adk (BUMPW106_CDS00114).
* D-Glyceraldehyde 3-phosphate + Pyruvate => 1-Deoxy-D-xylulose 5-phosphate. Pyruvate + D-Glyceraldehyde 3-phosphate <=> 1-Deoxy-D-xylulose 5-phosphate + CO2 (R05636, EC 2.2.1.7). Catalysed by 1-deoxy-D-xylulose-5-phosphate synthase: dxs (BUMPW106_CDS00136).
* [Enzyme]-cysteine + L-Cysteine => [Enzyme]-S-sulfanylcysteine. [Enzyme]-cysteine + L-Cysteine <=> [Enzyme]-S-sulfanylcysteine + L-Alanine (R07460, EC 2.8.1.7). Catalysed by cysteine desulfurase: yfho (BUMPW106_CDS00007).

The pathway described above: Thiamine metabolism - Buchnera aphidicola W106 (Myzus persicae)
KEGG pathway bapw00730
Class: Metabolism > Metabolism of cofactors and vitamins
